One subsystem of Generated by homology with MetaCyc database (JunGeng/Microbiota-D3), a genome-scale metabolic model of [Ruminococcus] lactaris ATCC 29176: 8 reactions and 7 genes.

reaction | equation | compartment | EC | gene rule | PMID
fructose-bisphosphate aldolase;fructose-1,6-bisphosphate aldolase;D-fructose-1,6-bisphosphate D-glyceraldehyde-3-phosphate-lyase (glycerone-phosphate-forming);fructose bisphosphate aldolase;D-fructose 1,6-bisphosphate aldolase | beta-D-fructose 1,6-bisphosphate ⇌ glycerone phosphate + D-glyceraldehyde 3-phosphate | system | 4.1.2.13 | fba | -
triose phosphate isomerase;D-glyceraldehyde-3-phosphate aldose-ketose-isomerase;triosephosphate isomerase;triose-phosphate isomerase | D-glyceraldehyde 3-phosphate ⇌ glycerone phosphate | system | 5.3.1.1 | NQ541_RS07240 or tpiA | -
glyceraldehyde-3-phosphate dehydrogenase;NAD-dependent glyceraldehyde-3-phosphate dehydrogenase;NAD+-dependent glyceraldehyde-3-phosphate dehydrogenase;glyceraldehyde 3-phosphate dehydrogenase | D-glyceraldehyde 3-phosphate + NAD+ + phosphate ⇌ 3-phospho-D-glyceroyl-phosphate + NADH + H+ | system | 1.2.1.12 | gap | -
phosphoglycerate kinase;3-phosphoglycerate kinase | ATP + 3-phospho-D-glycerate ⇌ ADP + 3-phospho-D-glyceroyl-phosphate | system | 2.7.2.3 | NQ541_RS07240 | -
transketolase;D-fructose 6-phosphate:D-glyceraldehyde-3-phosphate glycolaldehydetransferase | D-erythrose 4-phosphate + D-xylulose 5-phosphate ⇌ beta-D-fructofuranose 6-phosphate + D-glyceraldehyde 3-phosphate | system | 2.2.1.1 | NQ541_RS00170 | -
transketolase;sedoheptulose-7-phosphate:D-glyceraldehyde-3-phosphate glycoaldehyde transferase | Sedoheptulose7-phosphate + D-glyceraldehyde 3-phosphate ⇌ ribose-5-phosphate + D-xylulose 5-phosphate | system | 2.2.1.1 | NQ541_RS00170 | -
ribose-5-phosphate isomerase;ribose-5-phosphate isomerase A;ribose 5-phosphate isomerase | ribose-5-phosphate ⇌ D-ribulose 5-phosphate | system | 5.3.1.6 | rpiB | -
ribulose-phosphate 3-epimerase;ribulose phosphate 3-epimerase;pentose-5-phosphate 3-epimerase | D-ribulose 5-phosphate ⇌ D-xylulose 5-phosphate | system | 5.1.3.1 | rpe | -

Genes: gap, fba, NQ541_RS00170, rpe, rpiB, NQ541_RS07240, tpiA

Subsystem: formaldehyde assimilation III (dihydroxyacetone cycle)